One subsystem of Path2Models BMID000000140955, a genome-scale metabolic model of Leptotrichia buccalis (strain ATCC 14201 / DSM 1135 / JCM 12969 / NCTC 10249): 2 reactions and 3 genes.
The model assigns no subsystems; reactions are grouped by the KEGG pathway of their KEGG reaction, so a group may be only a fragment of its pathway. Arrows are two-way because the pipeline did not curate directions.

1. L-tyrosine:2-oxoglutarate aminotransferase, EC 2.6.1.1, 2.6.1.5, 2.6.1.57, 2.6.1.9
   2-oxoglutarate + L-tyrosine zwitterion <=> 3-(4-hydroxyphenyl)pyruvate + L-glutamate  (intracellular)
   Genes: Lebu_1146 or Lebu_1235
   KEGG R00734

2. Prephenate:NAD+ oxidoreductase(decarboxylating), EC 1.3.1.12, 1.3.1.43, 1.3.1.52
   prephenate + NAD(+) <=> NADH(2-) + CO(2) + 3-(4-hydroxyphenyl)pyruvate  (intracellular)
   Genes: MetaCyc_GHCR_2036_MONOMER
   KEGG R01728

Subsystem: Novobiocin biosynthesis